(S)-propane-1,2-diol degradation in an organism or community that the file does not name
Subsystem of TRUNC_070 (petemeng/metagenomics-best-practices), a genome-scale metabolic model of an organism or community that the file does not name. It holds 19 reactions and 3 genes.

- NAD + Ethanol <=> H+ + NADH + Acetaldehyde in the cytosol. Ethanol:NAD+ oxidoreductase (EC 1.1.1.1), encoded by TRUNC_070__k141_11329_27 or TRUNC_070__k141_2431_24.
- Phosphate + Propionyl-CoA <=> CoA + Propionyl phosphate in the cytosol. propanoyl-CoA:phosphate propanoyltransferase (EC 2.3.1.222), encoded by TRUNC_070__k141_55353_42.
- NAD + Glycerol <=> H+ + NADH + D-Glyceraldehyde in the cytosol. Glycerol:NAD+ oxidoreductase (EC 1.1.1.1), encoded by TRUNC_070__k141_11329_27 or TRUNC_070__k141_2431_24.
- NAD + Retinol <=> H+ + NADH + Retinal in the cytosol. Retinol:NAD+ oxidoreductase (EC 1.1.1.1), encoded by TRUNC_070__k141_11329_27 or TRUNC_070__k141_2431_24.
- NADH + Mevaldate => NAD + Mevalonic acid in the cytosol. (R)-Mevalonate:NAD+ oxidoreductase (EC 1.1.1.1), encoded by TRUNC_070__k141_11329_27 or TRUNC_070__k141_2431_24.
- H+ + NADH + Propanal <=> NAD + Optal in the cytosol. Propane-1,3-diol:NAD+ 1-oxidoreductase (EC 1.1.1.1), encoded by TRUNC_070__k141_11329_27 or TRUNC_070__k141_2431_24.
- NAD + 2-phenylethanol <=> H+ + NADH + alpha-Tolualdehyde in the cytosol. Phenylethylalcohol:NAD+ oxidoreductase (EC 1.1.1.1), encoded by TRUNC_070__k141_11329_27 or TRUNC_070__k141_2431_24.
- NAD + Tyrosol <=> H+ + NADH + 4-Hydroxyphenylacetaldehyde in the cytosol. 4-Hydroxyphenylethanol:NAD+ oxidoreductase (EC 1.1.1.1), encoded by TRUNC_070__k141_11329_27 or TRUNC_070__k141_2431_24.
- NAD + 5beta-Cholestane-3alpha,7alpha,26-triol <=> H+ + NADH + 3alpha,7alpha-Dihydroxy-5beta-cholestan-26-al in the cytosol. rxn03282 (EC 1.1.1.1), encoded by TRUNC_070__k141_11329_27 or TRUNC_070__k141_2431_24.
- NAD + 3,4-Dihydroxyphenylethyleneglycol <=> H+ + NADH + 3,4-Dihydroxymandelaldehyde in the cytosol. 3,4-Dihydroxyphenylethyleneglycol:NAD+ oxidoreductase (EC 1.1.1.1), encoded by TRUNC_070__k141_11329_27 or TRUNC_070__k141_2431_24.
- NAD + Isoamyl alcohol <=> H+ + NADH + 3-Methylbutanal in the cytosol. 3-Methylbutanol:NAD(P) oxidoreductase (EC 1.1.1.1), encoded by TRUNC_070__k141_11329_27 or TRUNC_070__k141_2431_24.
- NAD + 1-Naphthalenemethanol <=> H+ + NADH + 1-Naphthaldehyde in the cytosol. 1-hydroxymethylnaphthalene:NAD+ oxidoreductase (EC 1.1.1.1), encoded by TRUNC_070__k141_11329_27 or TRUNC_070__k141_2431_24.
- NAD + (2-Naphthyl)methanol <=> H+ + NADH + 2-Naphthaldehyde in the cytosol. (2-naphthyl)methanol:NAD+ oxidoreductase (EC 1.1.1.1), encoded by TRUNC_070__k141_11329_27 or TRUNC_070__k141_2431_24.
- H+ + NADH + Chloral hydrate => H2O + NAD + Trichloroethanol in the cytosol. Trichloroethanol:NAD+ oxidoreductase (EC 1.1.1.1), encoded by TRUNC_070__k141_11329_27 or TRUNC_070__k141_2431_24.
- H+ + NADH + Aldophosphamide <=> NAD + Alcophosphamide in the cytosol. alcophosphamide:NAD+ oxidoreductase (EC 1.1.1.1), encoded by TRUNC_070__k141_11329_27 or TRUNC_070__k141_2431_24.
- NAD + 2-Phenyl-1,3-propanediol monocarbamate <=> H+ + NADH + 3-Carbamoyl-2-phenylpropionaldehyde in the cytosol. 2-phenyl-1,3-propanediol monocarbamate:NAD+ oxidoreductase (EC 1.1.1.1), encoded by TRUNC_070__k141_11329_27 or TRUNC_070__k141_2431_24.
- NAD + 4-Hydroxy-5-phenyltetrahydro-1,3-oxazin-2-one <=> H+ + NADH + 5-Phenyl-1,3-oxazinane-2,4-dione in the cytosol. 4-hydroxy-5-phenyltetrahydro-1,3-oxazin-2-one:NAD+ oxidoreductase (EC 1.1.1.1), encoded by TRUNC_070__k141_11329_27 or TRUNC_070__k141_2431_24.
- NAD + trans-3-Chloro-2-propene-1-ol <=> H+ + NADH + 3-Chloroallyl aldehyde in the cytosol. trans-3-Chloro-2-propene-1-ol:NAD+ oxidoreductase (EC 1.1.1.1), encoded by TRUNC_070__k141_11329_27 or TRUNC_070__k141_2431_24.
- NAD + cis-3-Chloro-2-propene-1-ol <=> H+ + NADH + cis-3-Chloroallyl aldehyde in the cytosol. cis-3-Chloro-2-propene-1-ol:NAD+ oxidoreductase (EC 1.1.1.1), encoded by TRUNC_070__k141_11329_27 or TRUNC_070__k141_2431_24.

Genes: TRUNC_070__k141_11329_27, TRUNC_070__k141_2431_24, TRUNC_070__k141_55353_42